Organism: Mus musculus
Category: Metabolite Pathway / Metabolic
Propagated by homology from SMP0035680

Summary:
A triglyceride (TG, triacylglycerol, TAG, or triacylglyceride) is an ester derived from glycerol and three fatty acids. Triglycerides are the main constituents of body fat in humans and other animals, as well as vegetable fat. They are also present in the blood to enable the bidirectional transference of adipose fat and blood glucose from the liver, and are a major component of human skin oils (Wikipedia). De novo biosynthesis of triglycerides is also known as the phosphatidic acid pathway, and it is mainly associated with the liver and adipose tissue. All membrane-localized enzymes are coloured dark green in the image. First, dihydroxyacetone phosphate (or glycerone phosphate) from glycolysis is used by the cytosolic enzyme glycerol-3-phosphate dehydrogenase [NAD(+)] to synthesize sn-glycerol 3-phosphate. Second, the mitochondrial outer membrane enzyme glycerol-3-phosphate acyltransferase esterifies an acyl-group to the sn-1 position of sn-glycerol 3-phosphate to form 1-acyl-sn-glycerol 3-phosphate (lysophosphatidic acid or LPA). The next three steps are localized to the endoplasmic reticulum membrane. The enzyme 1-acyl-sn-glycerol-3-phosphate acyltransferase converts LPA into phosphatidic acid (1,2-diacyl-sn-glycerol 3-phosphate) by esterifying an acyl-group to the sn-2 position of the glycerol backbone. Next, magnesium-dependent phosphatidate phosphatase catalyzes the conversion of phosphatidic acid into diacylglycerol. Last, the enzyme diacylglycerol O-acyltransferase synthesizes triacylglycerol from diacylglycerol and a fatty acyl-CoA.

Proteins:
Diacylglycerol O-acyltransferase 1 (Dgat1, Q9Z2A7); Glycerol-3-phosphate acyltransferase 1, mitochondrial (Gpam, Q61586); Phosphatidate phosphatase LPIN1 (Lpin1, Q91ZP3); 1-acyl-sn-glycerol-3-phosphate acyltransferase beta (Agpat2, Q8K3K7); Glycerol-3-phosphate dehydrogenase [NAD(+)], cytoplasmic (Gpd1, P13707)

Metabolites:
Coenzyme A; DG(21:0/i-12:0/0:0); Dihydroxyacetone phosphate; Glycerol 3-phosphate; Heneicosanoyl-CoA; Hydrogen Ion; Isododecanoyl-CoA; LPA(21:0/0:0); NAD; NADH; PA(21:0/i-12:0); Phosphate; TG(21:0/i-12:0/i-12:0); Water

Reactions and transport:
1. NADH + Dihydroxyacetone phosphate + Hydrogen Ion => NAD + Glycerol 3-phosphate; catalyst: Glycerol-3-phosphate dehydrogenase [NAD(+)], cytoplasmic (Gpd1)
2. Heneicosanoyl-CoA + Glycerol 3-phosphate => Coenzyme A + LPA(21:0/0:0); catalyst: Glycerol-3-phosphate acyltransferase 1, mitochondrial (Gpam)
3. Transport: LPA(21:0/0:0) [Mitochondrial Outer Membrane] => LPA(21:0/0:0) [Endoplasmic Reticulum Membrane]
4. LPA(21:0/0:0) + Isododecanoyl-CoA => Coenzyme A + PA(21:0/i-12:0); catalyst: 1-acyl-sn-glycerol-3-phosphate acyltransferase beta (Agpat2)
5. PA(21:0/i-12:0) + Water => Phosphate + DG(21:0/i-12:0/0:0); catalyst: Phosphatidate phosphatase LPIN1 (Lpin1)
6. Isododecanoyl-CoA + DG(21:0/i-12:0/0:0) => Coenzyme A + TG(21:0/i-12:0/i-12:0); catalyst: Diacylglycerol O-acyltransferase 1 (Dgat1)

Linked pathways:
Glycolysis via Dihydroxyacetone phosphate

References:
PMID 8944226, PMID 3027100, PMID 3755721, PMID 3015943, PMID 11792863, PMID 11138012, PMID 16141072

Pathway: De Novo Triacylglycerol Biosynthesis TG(21:0/i-12:0/i-12:0) (SMP0102370, PW103410)